One subsystem of Genome-scale metabolic model for hepatocytes, iHepatocytes2322 (RyanYip-Kat/scCompass), a genome-scale metabolic model of an organism or community that the file does not name: 18 reactions.

1. HMR 7197
   serine → [protein]-L-serine + H2O  (cytosol)

2. HMR_7436, EC 2.4.1.41
   [protein]-L-serine + UDP-N-acetyl-D-galactosamine → Tn-antigen + UDP  (Golgi apparatus)

3. HMR_7174, EC 2.4.1.147
   Tn-antigen + UDP-N-acetylglucosamine → core 3 + UDP  (Golgi apparatus)

4. HMR_7175, EC 2.4.1.148
   core 3 + UDP-N-acetylglucosamine → core 4 + UDP  (Golgi apparatus)

5. Beta-1, 3-Galactosyl-O-Glycosyl-Glycoprotein Beta-1, 6-N-Acetylglucosaminyltransferase, EC 2.4.1.102
   Tn-antigen + UDP-N-acetylglucosamine → G00031 + UDP  (Golgi apparatus)

6. HMR 7181, EC 2.4.1.-
   G00031 + UDP-galactose → G00032 + UDP  (Golgi apparatus)

7. HMR_7183, EC 2.4.99.3
   CMP-N-acetylneuraminate + Tn-antigen → CMP + sialyl-Tn antigen  (Golgi apparatus)

8. HMR_7438, EC 2.4.1.122
   Tn-antigen + UDP-galactose → T-antigen + UDP  (Golgi apparatus)

9. HMR_7171, EC 2.4.99.4
   CMP-N-acetylneuraminate + T-antigen → CMP + sialyl-T antigen  (Golgi apparatus)

10. HMR_7172, EC 2.4.99.3
   CMP-N-acetylneuraminate + sialyl-T antigen → CMP + disialyl-T antigen  (Golgi apparatus)

11. HMR_7440, EC 2.4.1.102
   T-antigen + UDP-N-acetylglucosamine → core 2 + UDP  (Golgi apparatus)

12. HMR_8255, EC 2.4.1.-
   core 2 + UDP-N-acetylglucosamine → glcnac-alpha-1,4-core 2 + UDP  (Golgi apparatus)

13. HMR_8254, EC 2.4.1.-
   T-antigen + UDP-N-acetylglucosamine → glcnac-alpha-1,4-core 1 + UDP  (Golgi apparatus)

14. HMR_8256
   Tn-antigen + UDP-N-acetyl-D-galactosamine → core 5 + UDP  (Golgi apparatus)

15. HMR_8257
   Tn-antigen + UDP-N-acetylglucosamine → core 6 + UDP  (Golgi apparatus)

16. HMR_8258
   core 6 + UDP-galactose → F1alpha + UDP  (Golgi apparatus)

17. HMR_8260
   Tn-antigen + UDP-N-acetyl-D-galactosamine → core 7 + UDP  (Golgi apparatus)

18. HMR_8261
   Tn-antigen + UDP-galactose → core 8 + UDP  (Golgi apparatus)

Subsystem: O-glycan metabolism